KBase model GCF_000521505.1: Reactions with no subsystem (part 2 of 2)
Organism: Advenella mimigardefordensis DPN7
244 reactions and 276 genes.

reaction | equation | compartment | EC | gene rule | PMID
10-methyl-dodecanoyl-ACP:malonyl-[acyl-carrier-protein] C-acyltransferase (decarboxylating) | Malonyl-acyl-carrierprotein- + 10-methyl-dodecanoyl-ACP -> CO2 + ACP + 12-methyl-3-oxo-tetra-decanoyl-ACP | cytosol | 2.3.1.0 | MIM_RS12565 and MIM_RS12545 and MIM_RS17570 | -
12-methyl-3-oxo-tetra-decanoyl-ACP:NADP+ oxidoreductase | NADPH + H+ + 12-methyl-3-oxo-tetra-decanoyl-ACP <-> NADP + 12-methyl-3-hydroxy-tetra-decanoyl-ACP | cytosol | 1.1.1.0 | MIM_RS17620 and MIM_RS07340 and MIM_RS18425 and MIM_RS12555 and MIM_RS10915 and MIM_RS04955 and MIM_RS13925 and MIM_RS00730 and MIM_RS11090 and MIM_RS19690 and MIM_RS10855 and MIM_RS00545 and MIM_RS17225 and MIM_RS01775 and MIM_RS20240 and MIM_RS21310 and MIM_RS13340 and MIM_RS11775 and MIM_RS20860 and MIM_RS20265 and MIM_RS01090 and MIM_RS07930 and MIM_RS19685 and MIM_RS03110 and MIM_RS05155 and MIM_RS09230 and MIM_RS13110 and MIM_RS00105 and MIM_RS17960 | -
12-methyl-3-hydroxy-tetra-decanoyl-ACP hydro-lyase | 12-methyl-3-hydroxy-tetra-decanoyl-ACP -> H2O + 12-methyl-trans-tetra-dec-2-enoyl-ACP | cytosol | 4.2.1.0 | - | -
12-methyl-trans-tetra-dec-2-enoyl-ACP:NAD+ oxidoreductase (A-specific) | NADH + H+ + 12-methyl-trans-tetra-dec-2-enoyl-ACP -> NAD + 12-methyl-tetra-decanoyl-ACP | cytosol | 1.3.1.0 | MIM_RS15030 | -
12-methyl-tetra-decanoyl-ACP:malonyl-[acyl-carrier-protein] C-acyltransferase (decarboxylating) | Malonyl-acyl-carrierprotein- + 12-methyl-tetra-decanoyl-ACP -> CO2 + ACP + 14-methyl-3-oxo-hexa-decanoyl-ACP | cytosol | 2.3.1.0 | MIM_RS12565 and MIM_RS12545 and MIM_RS17570 | -
14-methyl-3-oxo-hexa-decanoyl-ACP:NADP+ oxidoreductase | NADPH + H+ + 14-methyl-3-oxo-hexa-decanoyl-ACP <-> NADP + 14-methyl-3-hydroxy-hexa-decanoyl-ACP | cytosol | 1.1.1.0 | MIM_RS17620 and MIM_RS07340 and MIM_RS18425 and MIM_RS12555 and MIM_RS10915 and MIM_RS04955 and MIM_RS13925 and MIM_RS00730 and MIM_RS11090 and MIM_RS19690 and MIM_RS10855 and MIM_RS00545 and MIM_RS17225 and MIM_RS01775 and MIM_RS20240 and MIM_RS21310 and MIM_RS13340 and MIM_RS11775 and MIM_RS20860 and MIM_RS20265 and MIM_RS01090 and MIM_RS07930 and MIM_RS19685 and MIM_RS03110 and MIM_RS05155 and MIM_RS09230 and MIM_RS13110 and MIM_RS00105 and MIM_RS17960 | -
14-methyl-3-hydroxy-hexa-decanoyl-ACP hydro-lyase | 14-methyl-3-hydroxy-hexa-decanoyl-ACP -> H2O + 14-methyl-trans-hexa-dec-2-enoyl-ACP | cytosol | 4.2.1.0 | - | -
14-methyl-trans-hexa-dec-2-enoyl-ACP:NAD+ oxidoreductase (A-specific) | NADH + H+ + 14-methyl-trans-hexa-dec-2-enoyl-ACP -> NAD + 14-methyl-hexa-decanoyl-ACP | cytosol | 1.3.1.0 | MIM_RS15030 | -
anteisoheptadecanoyl-lipoteichoic acid synthesis (n=24), linked, N-acetylglucosamine substituted | 24 UDP-N-acetylglucosamine + Anteisoheptadecanoyllipoteichoic acid (n=24), linked, unsubstituted <-> 24 UDP + Anteisoheptadecanoyllipoteichoic acid (n=24), linked, N-acetyl-D-glucosamine | cytosol | 2.7.8.- | MIM_RS17165 | -
citrate hydroxymutase | Citrate <-> Isocitrate | cytosol | 4.2.1.3 | MIM_RS06960 and MIM_RS05205 | -
carbamate hydro-lyase | H2O + Cyanate -> Carbamate | cytosol | 4.2.1.104 | MIM_RS17980 | -
DNA replication | -> DNA replication | cytosol | - | MIM_RS08460 and MIM_RS04755 and MIM_RS13830 and MIM_RS12020 and MIM_RS20400 and MIM_RS12755 and MIM_RS03940 and MIM_RS00005 and MIM_RS14705 and MIM_RS13725 and MIM_RS00015 and MIM_RS07750 and MIM_RS08010 and MIM_RS00010 and MIM_RS09700 and MIM_RS05505 and MIM_RS10310 and MIM_RS09695 and MIM_RS12745 and MIM_RS09500 | -
rxn12008 | Isopentenyldiphosphate + all-trans-Heptaprenyl diphosphate -> PPi + H+ + Farnesylfarnesylgeraniol | cytosol | 2.5.1.- | MIM_RS04830 | -
aminopeptidase | H2O + gly-asp-L <-> Glycine + L-Aspartate | cytosol | 3.4.13.18 | (MIM_RS01255 and MIM_RS10160) or MIM_RS12465 or MIM_RS12210 or MIM_RS03055 or MIM_RS03055 | -
Gly-Phe aminopeptidase | H2O + Gly-Phe <-> Glycine + L-Phenylalanine | cytosol | 3.4.11.2 | (MIM_RS01255 and MIM_RS10160) or MIM_RS12465 or MIM_RS12210 or MIM_RS03055 or MIM_RS03055 | -
aminopeptidase | H2O + L-alanylglycine <-> Glycine + L-Alanine | cytosol | 3.4.13.18 | (MIM_RS01255 and MIM_RS10160) or MIM_RS12465 or MIM_RS12210 or MIM_RS03055 or MIM_RS03055 | -
Gly-Try aminopeptidase | H2O + Gly-Tyr <-> Glycine + L-Tyrosine | cytosol | 3.4.11.2 | (MIM_RS01255 and MIM_RS10160) or MIM_RS12465 or MIM_RS12210 or MIM_RS03055 or MIM_RS03055 | -
aminopeptidase | H2O + Gly-Gln <-> Glycine + L-Glutamine | cytosol | 3.4.13.18 | (MIM_RS01255 and MIM_RS10160) or MIM_RS12465 or MIM_RS12210 or MIM_RS03055 or MIM_RS03055 | -
Gly-Cys aminopeptidase | H2O + Gly-Cys <-> Glycine + L-Cysteine | cytosol | 3.4.11.2 | (MIM_RS01255 and MIM_RS10160) or MIM_RS12465 or MIM_RS12210 or MIM_RS03055 or MIM_RS03055 | -
methionyl aminopeptidase | H2O + gly-glu-L <-> L-Glutamate + Glycine | cytosol | - | (MIM_RS01255 and MIM_RS10160) or MIM_RS12465 or MIM_RS12210 or MIM_RS03055 or MIM_RS03055 | -
10-Formyltetrahydrofolate:L-glutamate ligase (ADP-forming) | ATP + L-Glutamate + 10-Formyltetrahydrofolate -> ADP + Phosphate + H+ + 10-Formyl-THF-L-glutamate | cytosol | 6.3.2.12, 6.3.2.17 | MIM_RS10115 | -
methionyl aminopeptidase | H2O + ala-L-glu-L <-> L-Glutamate + L-Alanine | cytosol | - | (MIM_RS01255 and MIM_RS10160) or MIM_RS12465 or MIM_RS12210 or MIM_RS03055 or MIM_RS03055 | -
4-Hydroxy-L-glutamate:2-oxoglutarate aminotransferase | 2-Oxoglutarate + 4-Hydroxy-L-glutamate <-> L-Glutamate + 4-Hydroxy-2-oxoglutarate | cytosol | 2.6.1.23 | MIM_RS16735 and MIM_RS20210 and MIM_RS04345 and MIM_RS19385 and MIM_RS14615 and MIM_RS21545 and MIM_RS04385 and MIM_RS21650 and MIM_RS06310 and MIM_RS10485 and MIM_RS01555 | -
gamma-glutamyltranspeptidase family protein | L-Glutamate + H+ + L-3-Cyanoalanine -> H2O + CO2 + gamma-Glutamyl-3-aminopropiononitrile | cytosol | 2.3.2.2 | MIM_RS02050 and MIM_RS16515 and MIM_RS17675 and MIM_RS20690 | -
methionyl aminopeptidase | H2O + ala-L-Thr-L <-> L-Alanine + L-Threonine | cytosol | - | (MIM_RS01255 and MIM_RS10160) or MIM_RS12465 or MIM_RS12210 or MIM_RS03055 or MIM_RS03055 | -
aminopeptidase | H2O + Ala-Gln <-> L-Alanine + L-Glutamine | cytosol | 3.4.13.18 | (MIM_RS01255 and MIM_RS10160) or MIM_RS12465 or MIM_RS12210 or MIM_RS03055 or MIM_RS03055 | -
aminopeptidase | H2O + ala-L-asp-L <-> L-Alanine + L-Aspartate | cytosol | 3.4.13.18 | (MIM_RS01255 and MIM_RS10160) or MIM_RS12465 or MIM_RS12210 or MIM_RS03055 or MIM_RS03055 | -
aminopeptidase | H2O + Ala-His <-> L-Alanine + L-Histidine | cytosol | 3.4.13.18 | (MIM_RS01255 and MIM_RS10160) or MIM_RS12465 or MIM_RS12210 or MIM_RS03055 or MIM_RS03055 | -
methionyl aminopeptidase | H2O + H+ + met-L-ala-L <-> L-Alanine + L-Methionine | cytosol | - | (MIM_RS01255 and MIM_RS10160) or MIM_RS12465 or MIM_RS12210 or MIM_RS03055 or MIM_RS03055 | -
aminopeptidase | H2O + Gly-Met <-> Glycine + L-Methionine | cytosol | 3.4.13.18 | (MIM_RS01255 and MIM_RS10160) or MIM_RS12465 or MIM_RS12210 or MIM_RS03055 or MIM_RS03055 | -
Gly-Leu aminopeptidase | H2O + Gly-Leu <-> Glycine + L-Leucine | cytosol | 3.4.11.2 | (MIM_RS01255 and MIM_RS10160) or MIM_RS12465 or MIM_RS12210 or MIM_RS03055 or MIM_RS03055 | -
methionyl aminopeptidase | H2O + gly-asn-L <-> Glycine + L-Asparagine | cytosol | - | (MIM_RS01255 and MIM_RS10160) or MIM_RS12465 or MIM_RS12210 or MIM_RS03055 or MIM_RS03055 | -
L-phenylalanine,tetrahydrobiopterin:oxygen oxidoreductase(4-hydroxylating) | O2 + L-Phenylalanine + Tetrahydrobiopterin -> L-Tyrosine + 4a-Hydroxytetrahydrobiopterin | cytosol | 1.14.16.1 | MIM_RS05415 | -
4a-hydroxytetrahydrobiopterin hydro-lyase | 4a-Hydroxytetrahydrobiopterin <-> H2O + Dihydrobiopterin | cytosol | 4.2.1.96 | MIM_RS05410 | -
anteisopentadecanoyl-UDP-glucosyltransferase (monoglucosyl) | UDP-glucose + 1,2-Dianteisopentadecanoyl-sn-glycerol <-> UDP + Monoglucosyl-1,2 dianteisopentadecanoylglycerol | cytosol | - | MIM_RS14360 | -
anteisopentadecanoyl-UDP-glucosyltransferase (diglucosyl) | UDP-glucose + Monoglucosyl-1,2 dianteisopentadecanoylglycerol <-> UDP + Diglucosyl-1,2 dianteisopentadecanoylglycerol | cytosol | - | MIM_RS14360 | -
Methyltransferase | S-Adenosyl-homocysteine + H+ + 5-Methyltetrahydropteroyltri-L-glutamate <-> S-Adenosyl-L-methionine + Tetrahydropteroyltri-L-glutamate | cytosol | 2.1.1.- | MIM_RS17790 and MIM_RS09615 | -
Spermidine synthase | S-Adenosyl-L-methionine + Putrescine -> CO2 + 5-Methylthioadenosine + Spermidine | cytosol | - | - | -
S-Adenosyl-L-methionine hydrolase | H+ + 5-Methylthioadenosine + L-Homoserine -> H2O + S-Adenosyl-L-methionine | cytosol | 3.3.1.2 | - | -
anteisoheptadecanoyl-UDP-glucosyltransferase (monoglucosyl) | UDP-glucose + 1,2-Dianteisoheptadecanoyl-sn-glycerol <-> UDP + Monoglucosyl-1,2 dianteisoheptadecanoylglycerol | cytosol | - | MIM_RS14360 | -
anteisoheptadecanoyl-UDP-glucosyltransferase (diglucosyl) | UDP-glucose + Monoglucosyl-1,2 dianteisoheptadecanoylglycerol <-> UDP + Diglucosyl-1,2 dianteisoheptadecanoylglycerol | cytosol | - | MIM_RS14360 | -
NAD kinase (dTTP) | NAD + TTP <-> NADP + H+ + dTDP | cytosol | 2.7.1.23 | MIM_RS06100 | -
palmitoyl-lipoteichoic acid synthesis (n=24), linked, N-acetylglucosamine substituted | 24 UDP-N-acetylglucosamine + Palmitoyllipoteichoic acid (n=24), linked, unsubstituted <-> 24 UDP + Palmitoyllipoteichoic acid (n=24), linked, N-acetyl-D-glucosamine | cytosol | 2.7.8.- | MIM_RS17165 | -
methionyl aminopeptidase | H2O + gly-pro-L -> Glycine + L-Proline | cytosol | - | (MIM_RS01255 and MIM_RS10160) or MIM_RS12465 or MIM_RS12210 or MIM_RS03055 or MIM_RS03055 | -
(S)-2-methylbutanoyl-CoA:oxygen 2,3-oxidoreductase | O2 + 2 2-Methylbutyryl-CoA -> 2 H2O + 2 Tiglyl-CoA | cytosol | 1.3.99.2 | MIM_RS16485 or (MIM_RS10850 and MIM_RS07295 and MIM_RS21725 and MIM_RS18005 and MIM_RS06345 and MIM_RS16940 and MIM_RS06915 and MIM_RS07315 and MIM_RS12425 and MIM_RS08890 and MIM_RS01405 and MIM_RS10965 and MIM_RS11005 and MIM_RS10595) | -
FACOAL150(anteiso) | ATP + CoA + fa4 -> PPi + AMP + fa4coa | cytosol | 6.2.1.3 | MIM_RS03640 and MIM_RS04455 and MIM_RS18175 and MIM_RS11765 and MIM_RS13100 and MIM_RS00560 and MIM_RS19110 and MIM_RS06390 and MIM_RS10865 and MIM_RS13920 and MIM_RS17245 and MIM_RS00595 and MIM_RS12450 | -
anteisopentadecanoyl-lipoteichoic acid synthesis (n=24), linked, N-acetylglucosamine substituted | 24 UDP-N-acetylglucosamine + Anteisopentadecanoyllipoteichoic acid (n=24), linked, unsubstituted <-> 24 UDP + Anteisopentadecanoyllipoteichoic acid (n=24), linked, N-acetyl-D-glucosamine | cytosol | 2.7.8.- | MIM_RS17165 | -
NCAIR synthetase and NCAIR mutase | ATP + H2CO3 + AIR -> ADP + Phosphate + H+ + 5'-Phosphoribosyl-4-carboxy-5-aminoimidazole | cytosol | - | MIM_RS14530 and MIM_RS14525 | -
FMN-dependent monooxygenase (hexanesulfonate) | O2 + FMNH2 + hexanesulfonate -> H2O + FMN + H+ + Sulfite + hexanal | cytosol | - | MIM_RS00820 and MIM_RS00790 and MIM_RS00815 | -
14-methyl-trans-pentadec-2-enoyl-ACP:NAD+ oxidoreductase (A-specific) | NADH + H+ + 14-methyl-trans-pentadec-2-enoyl-ACP -> NAD + 14-methyl-pentadecanoyl-ACP | cytosol | 1.3.1.0 | MIM_RS15030 | -
4-amino-5-hydroxymethyl-2-methylpyrimidine synthetase | H2O + AIR <-> 0.5 O2 + Phosphate + H+ + Glycolaldehyde + Toxopyrimidine | cytosol | - | MIM_RS15630 | -
Acetyl-CoA:carbon-dioxide ligase (ADP-forming) | Acetyl-CoA + Carboxybiotin-carboxyl-carrier protein -> Malonyl-CoA + Holo-[carboxylase] | cytosol | 6.4.1.2 | MIM_RS12645 and MIM_RS06660 | -
10-methyl-trans-undec-2-enoyl-ACP:NAD+ oxidoreductase (A-specific) | NADH + H+ + 10-methyl-trans-undec-2-enoyl-ACP -> NAD + 10-methyl-undecanoyl-ACP | cytosol | 1.3.1.0 | MIM_RS15030 | -
10-methyl-undecanoyl-ACP:malonyl-[acyl-carrier-protein] C-acyltransferase (decarboxylating) | Malonyl-acyl-carrierprotein- + 10-methyl-undecanoyl-ACP -> CO2 + ACP + 12-methyl-3-oxo-tridecanoyl-ACP | cytosol | 2.3.1.0 | MIM_RS12565 and MIM_RS12545 and MIM_RS17570 | -
12-methyl-3-oxo-tridecanoyl-ACP:NADP+ oxidoreductase | NADPH + H+ + 12-methyl-3-oxo-tridecanoyl-ACP <-> NADP + 12-methyl-3-hydroxy-tridecanoyl-ACP | cytosol | 1.1.1.0 | MIM_RS17620 and MIM_RS07340 and MIM_RS18425 and MIM_RS12555 and MIM_RS10915 and MIM_RS04955 and MIM_RS13925 and MIM_RS00730 and MIM_RS11090 and MIM_RS19690 and MIM_RS10855 and MIM_RS00545 and MIM_RS17225 and MIM_RS01775 and MIM_RS20240 and MIM_RS21310 and MIM_RS13340 and MIM_RS11775 and MIM_RS20860 and MIM_RS20265 and MIM_RS01090 and MIM_RS07930 and MIM_RS19685 and MIM_RS03110 and MIM_RS05155 and MIM_RS13110 and MIM_RS09230 and MIM_RS00105 and MIM_RS17960 | -
6-methyl-trans-hept-2-enoyl-ACP:NAD+ oxidoreductase (A-specific) | NADH + H+ + 6-methyl-trans-hept-2-enoyl-ACP -> NAD + 6-methyl-heptanoyl-ACP | cytosol | 1.3.1.0 | MIM_RS15030 | -
6-methyl-heptanoyl-ACP:malonyl-[acyl-carrier-protein] C-acyltransferase (decarboxylating) | Malonyl-acyl-carrierprotein- + 6-methyl-heptanoyl-ACP -> CO2 + ACP + 8-methyl-3-oxo-nonanoyl-ACP | cytosol | 2.3.1.0 | MIM_RS12565 and MIM_RS12545 and MIM_RS17570 | -
8-methyl-3-oxo-nonanoyl-ACP:NADP+ oxidoreductase | NADPH + H+ + 8-methyl-3-oxo-nonanoyl-ACP <-> NADP + 8-methyl-3-hydroxy-nonanoyl-ACP | cytosol | 1.1.1.0 | MIM_RS17620 and MIM_RS07340 and MIM_RS18425 and MIM_RS12555 and MIM_RS10915 and MIM_RS04955 and MIM_RS13925 and MIM_RS00730 and MIM_RS11090 and MIM_RS19690 and MIM_RS10855 and MIM_RS00545 and MIM_RS17225 and MIM_RS01775 and MIM_RS20240 and MIM_RS21310 and MIM_RS13340 and MIM_RS11775 and MIM_RS20860 and MIM_RS20265 and MIM_RS01090 and MIM_RS07930 and MIM_RS19685 and MIM_RS03110 and MIM_RS05155 and MIM_RS09230 and MIM_RS13110 and MIM_RS00105 and MIM_RS17960 | -
guanylate kinase (GMP:dATP) | H+ + dATP + GMP <-> GDP + dADP | cytosol | - | MIM_RS09935 and MIM_RS03195 | -
RNA transcription | -> RNA transcription | cytosol | - | MIM_RS21465 and MIM_RS21760 and MIM_RS09505 and MIM_RS09730 and MIM_RS03770 and MIM_RS12505 and MIM_RS02725 and MIM_RS20585 and MIM_RS07455 and MIM_RS21460 | -
isotetradecanoyl-UDP-glucosyltransferase (monoglucosyl) | UDP-glucose + 1,2-Diisotetradecanoyl-sn-glycerol <-> UDP + Monoglucosyl-1,2 diisotetradecanoylglycerol | cytosol | - | MIM_RS14360 | -
isotetradecanoyl-UDP-glucosyltransferase (diglucosyl) | UDP-glucose + Monoglucosyl-1,2 diisotetradecanoylglycerol <-> UDP + Diglucosyl-1,2 diisotetradecanoylglycerol | cytosol | - | MIM_RS14360 | -
Ferrocytochrome-c:oxygen oxidoreductase | O2 + 4 H+ + 4 Cytochrome c2+ <-> 2 H2O + 4 Cytochrome c3+ | cytosol | 1.7.2.1, 1.9.3.1 | MIM_RS11920 or MIM_RS02375 or (MIM_RS11930 and MIM_RS13285) or (MIM_RS13290 and MIM_RS11935) or MIM_RS02385 | -
aldehyde dehydrogenase (aminoacetaldehyde, NAD) | H2O + NAD + Aminoacetaldehyde -> NADH + Glycine + 2 H+ | cytosol | - | MIM_RS13030 and MIM_RS09310 and MIM_RS01190 and MIM_RS21005 and MIM_RS18830 and MIM_RS07405 and MIM_RS16170 and MIM_RS05160 and MIM_RS10945 and MIM_RS07390 and MIM_RS11020 and MIM_RS10765 and MIM_RS10665 | -
aminopeptidase | H2O + Ala-Leu -> L-Alanine + L-Leucine | cytosol | 3.4.13.18 | (MIM_RS01255 and MIM_RS10160) or MIM_RS12465 or MIM_RS12210 or MIM_RS03055 or MIM_RS03055 | -
FACOAL170(anteiso) | ATP + CoA + fa12 -> PPi + AMP + fa12coa | cytosol | 6.2.1.3 | MIM_RS04455 and MIM_RS03640 and MIM_RS18175 and MIM_RS19110 and MIM_RS13100 and MIM_RS00560 and MIM_RS11765 and MIM_RS06390 and MIM_RS10865 and MIM_RS13920 and MIM_RS17245 and MIM_RS00595 and MIM_RS12450 | -
2-octaprenyl-6-methoxyphenol hydroxylase | O2 + 2-Octaprenyl-6-methoxyphenol -> H2O + 2-Octaprenyl-6-methoxy-1,4-benzoquinone | cytosol | - | MIM_RS05310 | -
Protein biosynthesis | -> Protein biosynthesis | cytosol | - | MIM_RS07845 and MIM_RS20960 and MIM_RS10525 and MIM_RS20600 and MIM_RS04680 and MIM_RS15595 and MIM_RS21435 and MIM_RS18045 and MIM_RS11480 and MIM_RS20950 and MIM_RS11470 and MIM_RS06650 and MIM_RS12575 and MIM_RS20970 and MIM_RS09710 and MIM_RS15380 and MIM_RS03440 and MIM_RS04690 and MIM_RS09790 and MIM_RS11540 and MIM_RS13970 and MIM_RS04685 and MIM_RS21475 and MIM_RS21160 and MIM_RS20620 and MIM_RS12315 and MIM_RS20580 and MIM_RS15410 and MIM_RS12335 and MIM_RS15405 and MIM_RS20660 and MIM_RS20990 and MIM_RS20655 and MIM_RS11465 and MIM_RS21480 and MIM_RS09495 and MIM_RS20980 and MIM_RS09720 and MIM_RS03725 and MIM_RS20975 and MIM_RS01835 and MIM_RS10455 and MIM_RS06270 and MIM_RS07085 and MIM_RS09410 and MIM_RS06445 and MIM_RS20615 and MIM_RS20590 and MIM_RS08315 and MIM_RS15445 and MIM_RS20645 and MIM_RS07760 and MIM_RS09820 and MIM_RS20625 and MIM_RS20965 and MIM_RS13965 and MIM_RS08660 and MIM_RS20595 and MIM_RS20985 and MIM_RS20945 and MIM_RS08435 and MIM_RS12340 and MIM_RS07830 and MIM_RS21470 and MIM_RS07840 and MIM_RS21765 and MIM_RS11475 and MIM_RS06665 and MIM_RS21180 and MIM_RS20635 and MIM_RS21175 and MIM_RS20640 and MIM_RS17420 and MIM_RS20630 and MIM_RS15590 and MIM_RS20650 and MIM_RS20955 and MIM_RS09435 and MIM_RS10165 | -
stearoyl-UDP-glucosyltransferase (monoglucosyl) | UDP-glucose + 1,2-Diacyl-sn-glycerol dioctadecanoyl <-> UDP + Monoglucosyl-1,2 distearoylglycerol | cytosol | - | MIM_RS14360 | -
stearoyl-UDP-glucosyltransferase (diglucosyl) | UDP-glucose + Monoglucosyl-1,2 distearoylglycerol <-> UDP + Diglucosyl-1,2 distearoylglycerol | cytosol | - | MIM_RS14360 | -
FMNH2-dependent monooxygenase (butanesulfonate) | O2 + FMNH2 + butanesulfonate -> H2O + FMN + H+ + Sulfite + Butanal | cytosol | 1.14.14.5 | MIM_RS00820 and MIM_RS00790 and MIM_RS00815 | -
acyl-CoA dehydrogenase (decanoyl-CoA) | NADH + H+ + (2E)-Decenoyl-CoA -> NAD + Decanoyl-CoA | cytosol | - | MIM_RS16485 | -
isoheptadecanoyl-UDP-glucosyltransferase (monoglucosyl) | UDP-glucose + 1,2-Diisoheptadecanoyl-sn-glycerol <-> UDP + Monoglucosyl-1,2 diisoheptadecanoylglycerol | cytosol | - | MIM_RS14360 | -
isoheptadecanoyl-UDP-glucosyltransferase (diglucosyl) | UDP-glucose + Monoglucosyl-1,2 diisoheptadecanoylglycerol <-> UDP + Diglucosyl-1,2 diisoheptadecanoylglycerol | cytosol | - | MIM_RS14360 | -
2-Acetolactate methylmutase | ALCTT <-> 2-Oxo-3-hydroxyisovalerate | cytosol | 5.4.99.3 | MIM_RS06300 | -
3-Oxooctodecanoyl-ACP:malonyl-[acyl-carrier-protein] C-acyltransferase (decarboxylating) | hexadecanoyl-acp + Malonyl-acyl-carrierprotein- -> CO2 + ACP + 3-Oxooctodecanoyl-ACP | cytosol | 2.3.1.0 | MIM_RS12565 and MIM_RS12545 and MIM_RS17570 | -
3-Hydroxyoctodecanoyl-ACP:NADP+ oxidoreductase | NADPH + H+ + 3-Oxooctodecanoyl-ACP <-> NADP + 3-Hydroxyoctodecanoyl-ACP | cytosol | 1.1.1.0 | MIM_RS17620 and MIM_RS07340 and MIM_RS18425 and MIM_RS12555 and MIM_RS10915 and MIM_RS04955 and MIM_RS13925 and MIM_RS00730 and MIM_RS11090 and MIM_RS19690 and MIM_RS10855 and MIM_RS00545 and MIM_RS17225 and MIM_RS01775 and MIM_RS20240 and MIM_RS21310 and MIM_RS13340 and MIM_RS11775 and MIM_RS20860 and MIM_RS20265 and MIM_RS01090 and MIM_RS07930 and MIM_RS19685 and MIM_RS03110 and MIM_RS05155 and MIM_RS13110 and MIM_RS09230 and MIM_RS00105 and MIM_RS17960 | -
isopentadecanoyl-lipoteichoic acid synthesis (n=24), linked, N-acetylglucosamine substituted | 24 UDP-N-acetylglucosamine + Isopentadecanoyllipoteichoic acid (n=24), linked, unsubstituted <-> 24 UDP + Isopentadecanoyllipoteichoic acid (n=24), linked, N-acetyl-D-glucosamine | cytosol | 2.7.8.- | MIM_RS17165 | -
rxn04132 | H2O + 5-Hydroxyisourate -> CO2 + H+ + (R)-Allantoin | cytosol | - | - | -
D-mannose-6-phosphate aldose-ketose-isomerase | D-mannose-6-phosphate <-> D-fructose-6-phosphate | cytosol | 5.3.1.8 | MIM_RS07675 | -
D-glucose-6-phosphate aldose-ketose-isomerase | D-glucose-6-phosphate <-> D-fructose-6-phosphate | cytosol | 5.3.1.9 | MIM_RS03545 | -
ATP:5-dehydro-2-deoxy-D-gluconate 6-phosphotransferase | ATP + DKH <-> ADP + H+ + DKHP | cytosol | - | MIM_RS13365 and MIM_RS13360 | -
isoheptadecanoyl-lipoteichoic acid synthesis (n=24), linked, N-acetylglucosamine substituted | 24 UDP-N-acetylglucosamine + Isoheptadecanoyllipoteichoic acid (n=24), linked, unsubstituted <-> 24 UDP + Isoheptadecanoyllipoteichoic acid (n=24), linked, N-acetyl-D-glucosamine | cytosol | 2.7.8.- | MIM_RS17165 | -
FACOAL140(ISO) | ATP + CoA + fa1 -> PPi + AMP + fa1coa | cytosol | 6.2.1.3 | MIM_RS03640 and MIM_RS04455 and MIM_RS18175 and MIM_RS11765 and MIM_RS13100 and MIM_RS00560 and MIM_RS19110 and MIM_RS06390 and MIM_RS10865 and MIM_RS13920 and MIM_RS17245 and MIM_RS00595 and MIM_RS12450 | -
malonate carboxy-lyase (biotin-independent/biotin-dependent) | H+ + Malonate -> CO2 + Acetate | cytosol | 4.1.1.88, 4.1.1.89 | MIM_RS04140 and MIM_RS04135 and MIM_RS04130 and MIM_RS04125 | -
4-methyl-trans-pent-2-enoyl-ACP:NAD+ oxidoreductase (A-specific) | NADH + H+ + 4-methyl-trans-pent-2-enoyl-ACP -> NAD + 4-methyl-pentanoyl-ACP | cytosol | 1.3.1.0 | MIM_RS15030 | -
4-methyl-pentanoyl-ACP:malonyl-[acyl-carrier-protein] C-acyltransferase (decarboxylating) | Malonyl-acyl-carrierprotein- + 4-methyl-pentanoyl-ACP -> CO2 + ACP + 6-methyl-3-oxo-heptanoyl-ACP | cytosol | 2.3.1.0 | MIM_RS12565 and MIM_RS12545 and MIM_RS17570 | -
6-methyl-3-oxo-heptanoyl-ACP:NADP+ oxidoreductase | NADPH + H+ + 6-methyl-3-oxo-heptanoyl-ACP <-> NADP + 6-methyl-3-hydroxy-heptanoyl-ACP | cytosol | 1.1.1.0 | MIM_RS17620 and MIM_RS07340 and MIM_RS18425 and MIM_RS12555 and MIM_RS10915 and MIM_RS04955 and MIM_RS13925 and MIM_RS00730 and MIM_RS11090 and MIM_RS19690 and MIM_RS10855 and MIM_RS00545 and MIM_RS17225 and MIM_RS01775 and MIM_RS20240 and MIM_RS13340 and MIM_RS21310 and MIM_RS11775 and MIM_RS20860 and MIM_RS20265 and MIM_RS01090 and MIM_RS07930 and MIM_RS03110 and MIM_RS19685 and MIM_RS05155 and MIM_RS00105 and MIM_RS09230 and MIM_RS13110 and MIM_RS17960 | -
12-methyl-trans-tridec-2-enoyl-ACP:NAD+ oxidoreductase (A-specific) | NADH + H+ + 12-methyl-trans-tridec-2-enoyl-ACP -> NAD + 12-methyl-tridecanoyl-ACP | cytosol | 1.3.1.0 | MIM_RS15030 | -
12-methyl-tridecanoyl-ACP:malonyl-[acyl-carrier-protein] C-acyltransferase (decarboxylating) | Malonyl-acyl-carrierprotein- + 12-methyl-tridecanoyl-ACP -> CO2 + ACP + 14-methyl-3-oxo-pentadecanoyl-ACP | cytosol | 2.3.1.0 | MIM_RS12565 and MIM_RS12545 and MIM_RS17570 | -
14-methyl-3-oxo-pentadecanoyl-ACP:NADP+ oxidoreductase | NADPH + H+ + 14-methyl-3-oxo-pentadecanoyl-ACP <-> NADP + 14-methyl-3-hydroxy-pentadecanoyl-ACP | cytosol | 1.1.1.0 | MIM_RS17620 and MIM_RS07340 and MIM_RS18425 and MIM_RS12555 and MIM_RS10915 and MIM_RS04955 and MIM_RS13925 and MIM_RS00730 and MIM_RS11090 and MIM_RS19690 and MIM_RS10855 and MIM_RS00545 and MIM_RS17225 and MIM_RS01775 and MIM_RS20240 and MIM_RS21310 and MIM_RS13340 and MIM_RS11775 and MIM_RS20860 and MIM_RS20265 and MIM_RS01090 and MIM_RS07930 and MIM_RS19685 and MIM_RS03110 and MIM_RS05155 and MIM_RS13110 and MIM_RS09230 and MIM_RS00105 and MIM_RS17960 | -
Glycerone phosphate phosphohydrolase (alkaline optimum) | H2O + Glycerone-phosphate -> Phosphate + Glycerone | cytosol | 3.1.3.1, 3.1.3.2 | MIM_RS09785 | -
glycerol-3-phosphate: acyl-coa acyltransferase (16:0) | H+ + Glycerol-3-phosphate + Palmitoyl-CoA -> CoA + 1-hexadecanoyl-sn-glycerol 3-phosphate | cytosol | 2.3.1.15 | MIM_RS12570 and MIM_RS11245 | -
palmitoyl-1-acylglycerol-3-phosphate O-acyltransferase | Palmitoyl-CoA + 1-hexadecanoyl-sn-glycerol 3-phosphate -> CoA + 1,2-dihexadecanoyl-sn-glycerol 3-phosphate | cytosol | 2.3.1.51 | MIM_RS13980 and MIM_RS15530 | -
FACOAL170(ISO) | ATP + CoA + fa11 -> PPi + AMP + fa11coa | cytosol | 6.2.1.3 | MIM_RS03640 and MIM_RS04455 and MIM_RS18175 and MIM_RS11765 and MIM_RS13100 and MIM_RS00560 and MIM_RS19110 and MIM_RS06390 and MIM_RS10865 and MIM_RS12450 and MIM_RS17245 and MIM_RS00595 and MIM_RS13920 | -
isohexadecanoyl-UDP-glucosyltransferase (monoglucosyl) | UDP-glucose + 1,2-Diisohexadecanoyl-sn-glycerol <-> UDP + Monoglucosyl-1,2 diisohexadecanoylglycerol | cytosol | - | MIM_RS14360 | -
isohexadecanoyl-UDP-glucosyltransferase (diglucosyl) | UDP-glucose + Monoglucosyl-1,2 diisohexadecanoylglycerol <-> UDP + Diglucosyl-1,2 diisohexadecanoylglycerol | cytosol | - | MIM_RS14360 | -
palmitoyl-UDP-glucosyltransferase (monoglucosyl) | UDP-glucose + 1,2-Diacyl-sn-glycerol dihexadecanoyl <-> UDP + Monoglucosyl-1,2 dipalmitoylglycerol | cytosol | - | MIM_RS14360 | -
palmitoyl-UDP-glucosyltransferase (diglucosyl) | UDP-glucose + Monoglucosyl-1,2 dipalmitoylglycerol <-> UDP + Diglucosyl-1,2 dipalmitoylglycerol | cytosol | - | MIM_RS14360 | -
stearoyl-lipoteichoic acid synthesis (n=24), linked, N-acetylglucosamine substituted | 24 UDP-N-acetylglucosamine + Stearoyllipoteichoic acid (n=24), linked, unsubstituted <-> 24 UDP + Stearoyllipoteichoic acid (n=24), linked, N-acetyl-D-glucosamine | cytosol | 2.7.8.- | MIM_RS17165 | -
FACOAL150(ISO) | ATP + CoA + fa3 -> PPi + AMP + fa3coa | cytosol | 6.2.1.3 | MIM_RS04455 and MIM_RS03640 and MIM_RS18175 and MIM_RS19110 and MIM_RS13100 and MIM_RS00560 and MIM_RS11765 and MIM_RS06390 and MIM_RS10865 and MIM_RS12450 and MIM_RS17245 and MIM_RS00595 and MIM_RS13920 | -
Dihydrolipoamide:NAD+ oxidoreductase | NAD + Dihydrolipoamide <-> NADH + H+ + Lipoamide | cytosol | 1.8.1.4 | MIM_RS01985 or MIM_RS07075 or MIM_RS10110 | -
isohexadecanoyl-lipoteichoic acid synthesis (n=24), linked, N-acetylglucosamine substituted | 24 UDP-N-acetylglucosamine + Isohexadecanoyllipoteichoic acid (n=24), linked, unsubstituted <-> 24 UDP + Isohexadecanoyllipoteichoic acid (n=24), linked, N-acetyl-D-glucosamine | cytosol | 2.7.8.- | MIM_RS17165 | -
8-methyl-trans-non-2-enoyl-ACP:NAD+ oxidoreductase (A-specific) | NADH + H+ + 8-methyl-trans-non-2-enoyl-ACP -> NAD + 8-methyl-nonanoyl-ACP | cytosol | 1.3.1.0 | MIM_RS15030 | -
8-methyl-nonanoyl-ACP:malonyl-[acyl-carrier-protein] C-acyltransferase (decarboxylating) | Malonyl-acyl-carrierprotein- + 8-methyl-nonanoyl-ACP -> CO2 + ACP + 10-methyl-3-oxo-undecanoyl-ACP | cytosol | 2.3.1.0 | MIM_RS12565 and MIM_RS12545 and MIM_RS17570 | -
10-methyl-3-oxo-undecanoyl-ACP:NADP+ oxidoreductase | NADPH + H+ + 10-methyl-3-oxo-undecanoyl-ACP <-> NADP + 10-methyl-3-hydroxy-undecanoyl-ACP | cytosol | 1.1.1.0 | MIM_RS17620 and MIM_RS07340 and MIM_RS18425 and MIM_RS12555 and MIM_RS10915 and MIM_RS04955 and MIM_RS13925 and MIM_RS00730 and MIM_RS11090 and MIM_RS19690 and MIM_RS10855 and MIM_RS00545 and MIM_RS17225 and MIM_RS01775 and MIM_RS20240 and MIM_RS21310 and MIM_RS13340 and MIM_RS11775 and MIM_RS20860 and MIM_RS20265 and MIM_RS01090 and MIM_RS07930 and MIM_RS19685 and MIM_RS03110 and MIM_RS05155 and MIM_RS13110 and MIM_RS09230 and MIM_RS00105 and MIM_RS17960 | -
acyl-CoA dehydrogenase (dodecanoyl-CoA) | NADH + H+ + (2E)-Dodecenoyl-CoA -> NAD + Lauroyl-CoA | cytosol | - | MIM_RS16485 | -
rxn00847 | Pyrroloquinoline-quinone + Methanol -> Formaldehyde + PQQH2 | cytosol | 1.1.99.8 | MIM_RS07640 | -
rxn04133 | H2O + 5-Hydroxyisourate -> CO2 + H+ + Allantoin | cytosol | - | - | -
Allantoin amidohydrolase | H2O + Allantoin <-> Allantoate | cytosol | 3.5.2.5 | MIM_RS09800 | -
isopentadecanoyl-UDP-glucosyltransferase (monoglucosyl) | UDP-glucose + 1,2-Diisopentadecanoyl-sn-glycerol <-> UDP + Monoglucosyl-1,2 diisopentadecanoylglycerol | cytosol | - | MIM_RS14360 | -
isopentadecanoyl-UDP-glucosyltransferase (diglucosyl) | UDP-glucose + Monoglucosyl-1,2 diisopentadecanoylglycerol <-> UDP + Diglucosyl-1,2 diisopentadecanoylglycerol | cytosol | - | MIM_RS14360 | -
myristoyl-UDP-glucosyltransferase (monoglucosyl) | UDP-glucose + 1,2-Diacyl-sn-glycerol ditetradecanoyl <-> UDP + Monoglucosyl-1,2 dimyristoylglycerol | cytosol | - | MIM_RS14360 | -
myristoyl-UDP-glucosyltransferase (diglucosyl) | UDP-glucose + Monoglucosyl-1,2 dimyristoylglycerol <-> UDP + Diglucosyl-1,2 dimyristoylglycerol | cytosol | - | MIM_RS14360 | -
myristoyl-lipoteichoic acid synthesis (n=24), linked, N-acetylglucosamine substituted | 24 UDP-N-acetylglucosamine + Myristoyllipoteichoic acid (n=24), linked, unsubstituted <-> 24 UDP + Myristoyllipoteichoic acid (n=24), linked, N-acetyl-D-glucosamine | cytosol | 2.7.8.- | MIM_RS17165 | -
protein-dithiol:NADP+ oxidoreductase | NADP + Protein dithiol <-> NADPH + H+ + Protein disulfide | cytosol | 1.8.1.8 | MIM_RS20555 | -
Cystathionine L-homocysteine-lyase (deaminating) | H2O + Cystathionine -> NH3 + Pyruvate + Homocysteine | cytosol | 4.4.1.8 | MIM_RS01810 and MIM_RS20205 and MIM_RS19800 | -
2-Acetolactate pyruvate-lyase (carboxylating) | TPP + ALCTT <-> Pyruvate + 2-Hydroxyethyl-ThPP | cytosol | 2.2.1.6 | MIM_RS06295 and MIM_RS01585 and MIM_RS06290 | -
(S)-2-Aceto-2-hydroxybutanoate pyruvate-lyase (carboxylating) | 2-Oxobutyrate + 2-Hydroxyethyl-ThPP <-> TPP + 2-Aceto-2-hydroxybutanoate | cytosol | 2.2.1.6 | MIM_RS06295 and MIM_RS01585 and MIM_RS06290 | -
trans-Octodec-2-enoyl-ACP:NAD+ oxidoreductase (A-specific) | NADH + H+ + trans-Octodec-2-enoyl-ACP -> NAD + Octodecanoyl-ACP | cytosol | 1.3.1.0 | MIM_RS15030 | -
2-Methylpropanoyl-CoA:oxygen 2,3-oxidoreductase | O2 + 2 Isobutyryl-CoA -> 2 H2O + 2 Methacrylyl-CoA | cytosol | 1.3.99.2 | MIM_RS10850 and MIM_RS07295 and MIM_RS21725 and MIM_RS18005 and MIM_RS06345 and MIM_RS16940 and MIM_RS06915 and MIM_RS07315 and MIM_RS12425 and MIM_RS08890 and MIM_RS01405 and MIM_RS10965 and MIM_RS11005 and MIM_RS10595 | -
Methylamine:(acceptor) oxidoreductase (deaminating) | H2O + Methanamine -> NH3 + Formaldehyde + 2 H+ | cytosol | 1.4.99.3 | MIM_RS15660 or MIM_RS15645 | -
isotetradecanoyl-lipoteichoic acid synthesis (n=24), linked, N-acetylglucosamine substituted | 24 UDP-N-acetylglucosamine + Isotetradecanoyllipoteichoic acid (n=24), linked, unsubstituted <-> 24 UDP + Isotetradecanoyllipoteichoic acid (n=24), linked, N-acetyl-D-glucosamine | cytosol | 2.7.8.- | MIM_RS17165 | -
menaquinone biosynthesis protein-related | 2-Oxoglutarate + H+ + Isochorismate -> CO2 + Pyruvate + SHCHC | cytosol | 2.5.1.64, 4.1.1.71, 4.1.3.- | - | -
Adenosine 3',5'-bisphosphate 3'-phosphohydrolase | H2O + Adenosine 3-5-bisphosphate -> Phosphate + AMP | cytosol | 3.1.3.7 | - | -
peptide-methionine:thioredoxin-disulfide S-oxidoreductase | H2O + trdox + Peptide-L-methionine <-> trdrd + Peptide-L-methionine (R)-S-oxide | cytosol | 1.8.4.12 | MIM_RS12725 | -
hydrogen peroxide reductase (thioredoxin) | H2O2 + trdrd -> 2 H2O + trdox | cytosol | 1.11.1.- | MIM_RS11260 and MIM_RS09690 and MIM_RS01470 | -